Alanine, aspartate and glutamate metabolism - Streptomyces sp. 11-1-2
KEGG pathway strq00250
Organism: Streptomyces sp. 11-1-2 (Prokaryotes > Bacteria > Actinomycetota > Streptomyces)
Genes are placed on KEGG's reference pathway by orthology. The organism may not use every step.
Only part of this genome's gene assignments is listed here.
Class: Metabolism > Amino acid metabolism

GABA (gamma-Aminobutyrate) shunt (module M00027, complete in this genome):
(1) L-Glutamate => 4-Aminobutanoate. L-Glutamate <=> 4-Aminobutanoate + CO2 (R00261, EC 4.1.1.15). Catalysed by glutamate decarboxylase: CGL27_22545.
(2) 4-Aminobutanoate <=> Succinate semialdehyde. 4-Aminobutanoate + 2-Oxoglutarate <=> Succinate semialdehyde + L-Glutamate (R01648, EC 2.6.1.19). Catalysed by 4-aminobutyrate aminotransferase / (S)-3-amino-2-methylpropionate transaminase / 5-aminovalerate transaminase: gabT (CGL27_33210).
(3) Succinate semialdehyde => Succinate. Succinate semialdehyde + NAD+ + H2O <=> Succinate + NADH + H+ (R00713, EC 1.2.1.16). Catalysed by succinate-semialdehyde dehydrogenase / glutarate-semialdehyde dehydrogenase: CGL27_46400. Alternatively: Succinate semialdehyde + NADP+ + H2O <=> Succinate + NADPH + H+ (R00714, EC 1.2.1.16, 1.2.1.79). Catalysed by succinate-semialdehyde dehydrogenase / glutarate-semialdehyde dehydrogenase: CGL27_46400.

Further reactions:
L-Glutamate <=> Ammonia + 2-Oxoglutarate. L-Glutamate + NADP+ + H2O <=> 2-Oxoglutarate + Ammonia + NADPH + H+ (R00248, EC 1.4.1.13). Catalysed by glutamate synthase (NADPH) small chain: gltD (CGL27_13955), gltD (CGL27_45045).
L-Glutamine + 2-Oxoglutarate => L-Glutamate. 2 L-Glutamate + NADP+ <=> L-Glutamine + 2-Oxoglutarate + NADPH + H+ (R00114, EC 1.4.1.13). Catalysed by glutamate synthase (NADPH) small chain: gltD.
L-Glutamine => Ammonia + L-Glutamate. L-Glutamine + H2O <=> L-Glutamate + Ammonia (R00256, EC 6.3.5.5). Catalysed by carbamoyl-phosphate synthase large subunit: carB (CGL27_38625).
L-Glutamine => Carbamoyl phosphate. 2 ATP + L-Glutamine + HCO3- + H2O <=> 2 ADP + Orthophosphate + L-Glutamate + Carbamoyl phosphate (R00575, EC 6.3.5.5). Catalysed by carbamoyl-phosphate synthase large subunit: carB.
L-Aspartate <=> Oxaloacetate. L-Aspartate + 2-Oxoglutarate <=> Oxaloacetate + L-Glutamate (R00355, EC 2.6.1.1). Catalysed by aspartate aminotransferase: CGL27_00390, CGL27_03020, CGL27_39095.
L-Aspartate => Fumarate. L-Aspartate <=> Fumarate + Ammonia (R00490, EC 4.3.1.1). Catalysed by aspartate ammonia-lyase: aspA (CGL27_06135).
L-Aspartate <=> L-Asparagine. ATP + L-Aspartate + L-Glutamine + H2O <=> AMP + Diphosphate + L-Asparagine + L-Glutamate (R00578, EC 6.3.5.4). Catalysed by asparagine synthase (glutamine-hydrolysing): asnB (CGL27_43375), asnB (CGL27_45735).
L-Aspartate => N-Carbamoyl-L-aspartate. Carbamoyl phosphate + L-Aspartate <=> Orthophosphate + N-Carbamoyl-L-aspartate (R01397, EC 2.1.3.2). Catalysed by aspartate carbamoyltransferase catalytic subunit: CGL27_38605.
N-(L-Arginino)succinate => Fumarate. N-(L-Arginino)succinate <=> Fumarate + L-Arginine (R01086, EC 4.3.2.1). Catalysed by argininosuccinate lyase: argH (CGL27_38090).

Modules complete in this genome:
GABA (gamma-Aminobutyrate) shunt (M00027)
